Model Exported from COBRA Toolbox (emilpaulitz/PCM): chlorophyll degradation
Organism: an organism or community that the file does not name
8 reactions and 3 genes.

reaction | equation | compartment | EC | gene rule | PMID
R08921: pheophorbide-a,ferredoxin:oxygen oxidoreductase (biladiene-forming) | O2, oxygen + 2 H+, proton + 2 Reduced ferredoxin + Pheophorbide a + 1.58349 prot_Q9FYC2 => 2 Oxidized ferredoxin + Red chlorophyll catabolite | chloroplast | 1.14.15.17 | At3g44880 | -
R09032: primary fluorescent chlorophyll catabolite:ferredoxin oxidoreductase | 2 Oxidized ferredoxin + Primary fluorescent chlorophyll catabolite + 23.6725 prot_Q8LDU4 => 2 H+, proton + 2 Reduced ferredoxin + Red chlorophyll catabolite | chloroplast | 1.3.7.12 | At4g37000 | -
R09032_REV: primary fluorescent chlorophyll catabolite:ferredoxin oxidoreductase (reversible) | 2 H+, proton + 2 Reduced ferredoxin + Red chlorophyll catabolite + 22.9377 prot_Q8LDU4 => 2 Oxidized ferredoxin + Primary fluorescent chlorophyll catabolite | chloroplast | 1.3.7.12 | At4g37000 | -
Tr_chlCat: Transport of primary fluorescent chlorophyll catabolite to rest of the cell | Primary fluorescent chlorophyll catabolite [chloroplast] => Primary fluorescent chlorophyll catabolite [cytosol] | several | - | - | -
R09033: chlorophyllide magnesium-lyase (pheophorbide-forming) | 4 H+, proton + Chlorophyllide a + 0.369702 prot_Q66WT5 => Magnesium_cation + Pheophorbide a | chloroplast | 4.99.1.10 | At4g11910 | -
R09033_REV: chlorophyllide magnesium-lyase (pheophorbide-forming) (reversible) | Magnesium_cation + Pheophorbide a + 6.94061 prot_Q66WT5 => 4 H+, proton + Chlorophyllide a | chloroplast | 4.99.1.10 | At4g11910 | -
R11228_REV: (reversible) | Red chlorophyll catabolite + 0.447505 prot_standard => H2O, water + Epoxypheophorbide a | chloroplast | 1.14.15.17 | - | -
R11228 | H2O, water + Epoxypheophorbide a + 0.447505 prot_standard => Red chlorophyll catabolite | chloroplast | 1.14.15.17 | - | -